# Biosynthesis of secondary metabolites - Bacillus sonorensis (part 3 of 3)
KEGG pathway bson01110
Organism: Bacillus sonorensis (Prokaryotes > Bacteria > Bacilli > Bacillus)
Projected from a reference pathway through KEGG orthologs, so not all of it need apply to this organism.

Further reactions
N-Acetyl-L-glutamate 5-semialdehyde <=> N-Acetyl-L-glutamate 5-phosphate. N-Acetyl-L-glutamate 5-semialdehyde + Orthophosphate + NADP+ <=> N-Acetyl-L-glutamate 5-phosphate + NADPH + H+ (R03443, EC 1.2.1.38). Catalysed by N-acetyl-gamma-glutamyl-phosphate reductase: argC (S101395_03636).
S-Adenosylmethioninamine + Putrescine <=> Spermidine. S-Adenosylmethioninamine + Putrescine <=> 5'-Methylthioadenosine + Spermidine (R01920, EC 2.5.1.16). Catalysed by spermidine synthase: speE (S101395_00413).
sn-Glycerol 3-phosphate <=> Glycerone phosphate. sn-Glycerol 3-phosphate + NAD+ <=> Glycerone phosphate + NADH + H+ (R00842, EC 1.1.1.94). Catalysed by glycerol-3-phosphate dehydrogenase (NAD(P)+): gpsA (S101395_02185).
sn-Glycerol 3-phosphate <=> Glycerone phosphate. sn-Glycerol 3-phosphate + NADP+ <=> Glycerone phosphate + NADPH + H+ (R00844, EC 1.1.1.94). Catalysed by glycerol-3-phosphate dehydrogenase (NAD(P)+): gpsA.
sn-Glycerol 3-phosphate <=> Glycerone phosphate. sn-Glycerol 3-phosphate + FAD <=> Glycerone phosphate + FADH2 (R00848, EC 1.1.5.3). Catalysed by glycerol-3-phosphate dehydrogenase: glpA (S101395_03838).
sn-Glycerol 3-phosphate <=> 1-Acyl-sn-glycerol 3-phosphate. Acyl phosphate + sn-Glycerol 3-phosphate <=> 1-Acyl-sn-glycerol 3-phosphate + Orthophosphate (R12241, EC 2.3.1.275). Catalysed by acyl phosphate:glycerol-3-phosphate acyltransferase: plsY (S101395_02598).
D-Ribulose 5-phosphate <=> D-Xylulose 5-phosphate (R01529, EC 5.1.3.1). Catalysed by ribulose-phosphate 3-epimerase: S101395_03152.
2-Polyprenyl-6-methoxy-1,4-benzoquinone <=> 2-Polyprenyl-3-methyl-6-methoxy-1,4-benzoquinone. 2-Polyprenyl-6-methoxy-1,4-benzoquinone + S-Adenosyl-L-methionine <=> 2-Polyprenyl-3-methyl-6-methoxy-1,4-benzoquinone + S-Adenosyl-L-homocysteine (R08774). Catalysed by demethylmenaquinone methyltransferase / 2-methoxy-6-polyprenyl-1,4-benzoquinol methylase: S101395_02193.
D-Fructose 6-phosphate <=> D-Fructose 1,6-bisphosphate. ATP + D-Fructose 6-phosphate <=> ADP + D-Fructose 1,6-bisphosphate (R00756, EC 2.7.1.11). Catalysed by 6-phosphofructokinase 1: pfkA (S101395_01431).
D-Fructose 1,6-bisphosphate <=> Glycerone phosphate + D-Glyceraldehyde 3-phosphate (R01068, EC 4.1.2.13). Catalysed by fructose-bisphosphate aldolase, class II: fbaA (S101395_00429).
D-Glyceraldehyde 3-phosphate <=> Glycerone phosphate (R01015, EC 5.3.1.1). Catalysed by triosephosphate isomerase (TIM): tpiA (S101395_00740).
D-Glyceraldehyde 3-phosphate <=> 3-Phospho-D-glyceroyl phosphate. D-Glyceraldehyde 3-phosphate + Orthophosphate + NAD+ <=> 3-Phospho-D-glyceroyl phosphate + NADH + H+ (R01061, EC 1.2.1.12, 1.2.1.59). Catalysed by glyceraldehyde 3-phosphate dehydrogenase (phosphorylating): gapA (S101395_00738); glyceraldehyde-3-phosphate dehydrogenase (NAD(P)+) (phosphorylating): S101395_01445.
D-Glyceraldehyde 3-phosphate <=> 3-Phospho-D-glyceroyl phosphate. D-Glyceraldehyde 3-phosphate + Orthophosphate + NADP+ <=> 3-Phospho-D-glyceroyl phosphate + NADPH + H+ (R01063, EC 1.2.1.59). Catalysed by glyceraldehyde-3-phosphate dehydrogenase (NAD(P)+) (phosphorylating): S101395_01445.
D-Glyceraldehyde 3-phosphate + D-Fructose 6-phosphate <=> D-Erythrose 4-phosphate + D-Xylulose 5-phosphate. D-Fructose 6-phosphate + D-Glyceraldehyde 3-phosphate <=> D-Erythrose 4-phosphate + D-Xylulose 5-phosphate (R01067, EC 2.2.1.1). Catalysed by transketolase: tktA (S101395_02616), S101395_04856, S101395_04857.
D-Glyceraldehyde 3-phosphate + Sedoheptulose 7-phosphate <=> D-Xylulose 5-phosphate + D-Ribose 5-phosphate. Sedoheptulose 7-phosphate + D-Glyceraldehyde 3-phosphate <=> D-Ribose 5-phosphate + D-Xylulose 5-phosphate (R01641, EC 2.2.1.1). Catalysed by transketolase: tktA, S101395_04856, S101395_04857.
D-Ribose 5-phosphate <=> 5-Phospho-alpha-D-ribose 1-diphosphate. ATP + D-Ribose 5-phosphate <=> AMP + 5-Phospho-alpha-D-ribose 1-diphosphate (R01049, EC 2.7.6.1). Catalysed by ribose-phosphate pyrophosphokinase: prpS (S101395_00065).
D-Ribose 5-phosphate <=> D-Ribulose 5-phosphate (R01056, EC 5.3.1.6). Catalysed by ribose 5-phosphate isomerase B: rpiB (S101395_00453).
D-Glyceraldehyde 3-phosphate + Sedoheptulose 7-phosphate <=> D-Erythrose 4-phosphate + D-Fructose 6-phosphate. Sedoheptulose 7-phosphate + D-Glyceraldehyde 3-phosphate <=> D-Erythrose 4-phosphate + D-Fructose 6-phosphate (R08575, EC 2.2.1.2). Catalysed by transaldolase: talA (S101395_00430).
D-Fructose 6-phosphate <=> D-Fructose 1,6-bisphosphate. D-Fructose 1,6-bisphosphate + H2O <=> D-Fructose 6-phosphate + Orthophosphate (R00762, EC 3.1.3.11). Catalysed by fructose-1,6-bisphosphatase II: glpX (S101395_00432).
2-Oxoadipate <=> Glutaryl-CoA. 2-Oxoadipate + CoA + NAD+ <=> Glutaryl-CoA + CO2 + NADH + H+ (R01933, EC 1.2.1.-). Catalysed by dihydrolipoyl dehydrogenase: pdhD, S101395_02017, S101395_03273; 2-oxoglutarate dehydrogenase E2 component (dihydrolipoamide succinyltransferase): S101395_02347.
Deacetylcephalosporin C <=> Cephalosporin C. Cephalosporin C + H2O <=> Deacetylcephalosporin C + Acetate (R03062, EC 3.1.1.41). Catalysed by cephalosporin-C deacetylase: S101395_04657.
Indole <=> L-Tryptophan. L-Serine + Indole <=> L-Tryptophan + H2O (R00674, EC 4.2.1.20). Catalysed by tryptophan synthase alpha chain: trpA, S101395_02206; tryptophan synthase beta chain: trpB, S101395_02205.
S-Adenosyl-L-methionine <=> S-Adenosylmethioninamine. S-Adenosyl-L-methionine + H+ <=> S-Adenosylmethioninamine + CO2 (R00178, EC 4.1.1.50). Catalysed by S-adenosylmethionine decarboxylase: speD (S101395_01446).
2,3,4,5-Tetrahydrodipicolinate <=> N-Acetyl-L-2-amino-6-oxopimelate. 2,3,4,5-Tetrahydrodipicolinate + Acetyl-CoA + H2O <=> N-Acetyl-L-2-amino-6-oxopimelate + CoA (R04364, EC 2.3.1.89). Catalysed by tetrahydrodipicolinate N-acetyltransferase: dapH (S101395_03320).
L-Arginine <=> Urea + L-Ornithine. L-Arginine + H2O <=> L-Ornithine + Urea (R00551, EC 3.5.3.1). Catalysed by arginase: rocF (S101395_04423), S101395_04607, S101395_04866.
L-Arginine <=> L-Citrulline. L-Arginine + H2O <=> L-Citrulline + Ammonia (R00552, EC 3.5.3.6). Catalysed by arginine deiminase: arcA (S101395_00230).
L-Arginine <=> Agmatine. L-Arginine <=> Agmatine + CO2 (R00566, EC 4.1.1.19). Catalysed by arginine decarboxylase: speA (S101395_03270).
Agmatine <=> Putrescine. Agmatine + H2O <=> Putrescine + Urea (R01157, EC 3.5.3.11). Catalysed by agmatinase: speB (S101395_00414).
Propanoyl-CoA <=> (S)-Methylmalonyl-CoA. ATP + Propanoyl-CoA + HCO3- <=> ADP + Orthophosphate + (S)-Methylmalonyl-CoA (R01859, EC 6.4.1.3). Catalysed by propionyl-CoA carboxylase beta subunit: pccB (S101395_02027).
Prephenate <=> 3-(4-Hydroxyphenyl)pyruvate. Prephenate + NAD+ <=> 3-(4-Hydroxyphenyl)pyruvate + CO2 + NADH + H+ (R01728, EC 1.3.1.12). Catalysed by prephenate dehydrogenase: S101395_02208.
Isocitrate <=> Oxalosuccinate. Isocitrate + NADP+ <=> Oxalosuccinate + NADPH + H+ (R01899, EC 1.1.1.42). Catalysed by isocitrate dehydrogenase: idh1 (S101395_01437).
Oxalosuccinate <=> 2-Oxoglutarate. Oxalosuccinate <=> 2-Oxoglutarate + CO2 (R00268, EC 1.1.1.42). Catalysed by isocitrate dehydrogenase: idh1.
(S)-Malate <=> Fumarate. (S)-Malate <=> Fumarate + H2O (R01082, EC 4.2.1.2). Catalysed by fumarate hydratase, class II: fumC (S101395_04219).
D-Glucose 1-phosphate <=> alpha-D-Glucose 6-phosphate (R00959, EC 5.4.2.2). Catalysed by phosphoglucomutase: S101395_03837.
alpha-D-Glucose 6-phosphate <=> beta-D-Glucose 6-phosphate (R02739, EC 5.3.1.9). Catalysed by glucose-6-phosphate isomerase: S101395_04036.
beta-D-Glucose 6-phosphate <=> D-Glucono-1,5-lactone 6-phosphate. beta-D-Glucose 6-phosphate + NADP+ <=> D-Glucono-1,5-lactone 6-phosphate + NADPH + H+ (R02736, EC 1.1.1.363, 1.1.1.49). Catalysed by glucose-6-phosphate 1-dehydrogenase: g6pD (S101395_02045).
D-Glucono-1,5-lactone 6-phosphate <=> 6-Phospho-D-gluconate. D-Glucono-1,5-lactone 6-phosphate + H2O <=> 6-Phospho-D-gluconate (R02035, EC 3.1.1.31). Catalysed by 6-phosphogluconolactonase: S101395_00257.
6-Phospho-D-gluconate <=> D-Ribulose 5-phosphate. 6-Phospho-D-gluconate + NADP+ <=> D-Ribulose 5-phosphate + CO2 + NADPH + H+ (R01528, EC 1.1.1.44). Catalysed by 6-phosphogluconate dehydrogenase: gntZ (S101395_02033), S101395_05006.
6-Phospho-D-gluconate <=> D-Ribulose 5-phosphate. 6-Phospho-D-gluconate + NAD+ <=> D-Ribulose 5-phosphate + CO2 + NADH + H+ (R10221, EC 1.1.1.343). Catalysed by 6-phosphogluconate dehydrogenase: gntZ, S101395_05006.
beta-D-Glucose 6-phosphate <=> D-Glucono-1,5-lactone 6-phosphate. beta-D-Glucose 6-phosphate + NAD+ <=> D-Glucono-1,5-lactone 6-phosphate + NADH + H+ (R10907, EC 1.1.1.363, 1.1.1.388). Catalysed by glucose-6-phosphate 1-dehydrogenase: g6pD; NAD+ dependent glucose-6-phosphate dehydrogenase: S101395_01332.
alpha-D-Glucose 6-phosphate <=> beta-D-Fructose 6-phosphate (R02740, EC 5.3.1.9). Catalysed by glucose-6-phosphate isomerase: S101395_04036.
alpha-D-Glucose 6-phosphate <=> D-Fructose 6-phosphate (R13199, EC 5.3.1.9). Catalysed by glucose-6-phosphate isomerase: S101395_04036.
D-Glucose 1-phosphate <=> D-Glucose 6-phosphate (R08639, EC 5.4.2.2). Catalysed by phosphoglucomutase: S101395_03837.
D-Glucose 6-phosphate <=> D-Glucose. ATP + D-Glucose <=> ADP + D-Glucose 6-phosphate (R00299, EC 2.7.1.2). Catalysed by glucokinase: S101395_01861.
D-Gluconic acid <=> 6-Phospho-D-gluconate. ATP + D-Gluconic acid <=> ADP + 6-Phospho-D-gluconate (R01737, EC 2.7.1.12). Catalysed by gluconokinase: S101395_05004.
D-Glucose 6-phosphate <=> D-Fructose 6-phosphate (R00771, EC 5.3.1.9). Catalysed by glucose-6-phosphate isomerase: S101395_04036.
1D-myo-Inositol 3-phosphate <=> myo-Inositol. 1D-myo-Inositol 3-phosphate + H2O <=> myo-Inositol + Orthophosphate (R01187, EC 3.1.3.25). Catalysed by myo-inositol-1(or 4)-monophosphatase: impA (S101395_03267).
myo-Inositol <=> 2,4,6/3,5-Pentahydroxycyclohexanone. myo-Inositol + NAD+ <=> 2,4,6/3,5-Pentahydroxycyclohexanone + NADH + H+ (R01183, EC 1.1.1.18). Catalysed by myo-inositol 2-dehydrogenase / D-chiro-inositol 1-dehydrogenase: iolG (S101395_04958), S101395_04959.
Starch <=> Maltose + Dextrin. Starch <=> Dextrin + Maltose (R02112, EC 3.2.1.1, 3.2.1.133). Catalysed by alpha-amylase: amyA (S101395_00853); cyclomaltodextrinase / maltogenic alpha-amylase / neopullulanase: S101395_00855.
Maltodextrin <=> Maltose. Maltodextrin + H2O <=> Maltose (R11262, EC 3.2.1.1, 3.2.1.133). Catalysed by alpha-amylase: amyA; cyclomaltodextrinase / maltogenic alpha-amylase / neopullulanase: S101395_00855.
L-Homoserine <=> O-Succinyl-L-homoserine. Succinyl-CoA + L-Homoserine <=> CoA + O-Succinyl-L-homoserine (R01777, EC 2.3.1.46). Catalysed by homoserine O-succinyltransferase/O-acetyltransferase: metA (S101395_02277).
O-Succinyl-L-homoserine <=> Succinate + L-Cystathionine. O-Succinyl-L-homoserine + L-Cysteine <=> L-Cystathionine + Succinate (R03260, EC 2.5.1.48). Catalysed by cystathionine gamma-synthase: metB (S101395_03563).
Succinate <=> Succinyl-CoA. ATP + Succinate + CoA <=> ADP + Orthophosphate + Succinyl-CoA (R00405, EC 6.2.1.5). Catalysed by succinyl-CoA synthetase alpha subunit: mtkB (S101395_03123); succinyl-CoA synthetase beta subunit: sucC (S101395_03124).
Succinate <=> Fumarate. Quinone + Succinate <=> Hydroquinone + Fumarate (R02164, EC 1.3.5.1). Catalysed by succinate dehydrogenase flavoprotein subunit: S101395_01506; succinate dehydrogenase iron-sulfur subunit: sdhB (S101395_01348), S101395_01507; succinate dehydrogenase cytochrome b subunit: hdrB (S101395_01349), S101395_01505.
L-Threonine <=> 2-Oxobutanoate. L-Threonine <=> 2-Oxobutanoate + Ammonia (R00996, EC 4.3.1.19). Catalysed by threonine dehydratase: ilvA.
Penicillin <=> 6-Aminopenicillanate. Penicillin + H2O <=> Carboxylate + 6-Aminopenicillanate (R02170, EC 3.5.1.11). Catalysed by penicillin V amidase: S101395_04928.
Penicillin <=> Penicilloic acid. Penicillin + H2O <=> Penicilloic acid (R06363, EC 3.5.2.6). Catalysed by beta-lactamase class A: penP (S101395_02086).
Fe-coproporphyrin III <=> Coproporphyrin III. Fe-coproporphyrin III + 2 H+ <=> Coproporphyrin III + Fe2+ (R11329, EC 4.99.1.9). Catalysed by protoporphyrin/coproporphyrin ferrochelatase: hemH, S101395_03741.
Aminofructose 6-phosphate <=> Iminoerythrose 4-phosphate. Aminofructose 6-phosphate + D-Ribose 5-phosphate <=> Iminoerythrose 4-phosphate + Sedoheptulose 7-phosphate (R06590, EC 2.2.1.1). Catalysed by transketolase: tktA, S101395_04856, S101395_04857.
AMP <=> ADP. ATP + AMP <=> 2 ADP (R00127, EC 2.7.4.3). Catalysed by adenylate kinase: S101395_00167.
IMP <=> 1-(5'-Phosphoribosyl)-5-formamido-4-imidazolecarboxamide. IMP + H2O <=> 1-(5'-Phosphoribosyl)-5-formamido-4-imidazolecarboxamide (R01127, EC 3.5.4.10). Catalysed by phosphoribosylaminoimidazolecarboxamide formyltransferase / IMP cyclohydrolase: purH (S101395_00898).
IMP <=> Xanthosine 5'-phosphate. IMP + NAD+ + H2O <=> Xanthosine 5'-phosphate + NADH + H+ (R01130, EC 1.1.1.205). Catalysed by IMP dehydrogenase: guaB (S101395_00013).
Xanthosine 5'-phosphate <=> Xanthine. Xanthosine 5'-phosphate + Diphosphate <=> Xanthine + 5-Phospho-alpha-D-ribose 1-diphosphate (R02142, EC 2.4.2.22, 2.4.2.8). Catalysed by hypoxanthine phosphoribosyltransferase: hprT (S101395_00084); xanthine phosphoribosyltransferase: S101395_02258.
Xanthosine 5'-phosphate <=> Xanthosine. Xanthosine 5'-phosphate + H2O <=> Xanthosine + Orthophosphate (R02719, EC 3.1.3.5). Catalysed by 5'-nucleotidase: S101395_04146; 2',3'-cyclic-nucleotide 2'-phosphodiesterase / 3'-nucleotidase / 5'-nucleotidase: yfkN (S101395_01010).
Xanthosine <=> Xanthine. Xanthosine + Orthophosphate <=> Xanthine + alpha-D-Ribose 1-phosphate (R02297, EC 2.4.2.1). Catalysed by purine-nucleoside phosphorylase: punA (S101395_02112); purine-nucleoside phosphorylase: deoD (S101395_02321).
L-Asparagine <=> L-Aspartate. L-Asparagine + H2O <=> L-Aspartate + Ammonia (R00485, EC 3.5.1.1). Catalysed by L-asparaginase: ansA (S101395_00259), S101395_02173, S101395_04711.
Sulfate <=> Adenylyl sulfate. ATP + Sulfate <=> Diphosphate + Adenylyl sulfate (R00529, EC 2.7.7.4). Catalysed by sulfate adenylyltransferase: met3 (S101395_02484), S101395_03173.
L-Asparagine <=> L-Aspartate. ATP + L-Aspartate + L-Glutamine + H2O <=> AMP + Diphosphate + L-Asparagine + L-Glutamate (R00578, EC 6.3.5.4). Catalysed by asparagine synthase (glutamine-hydrolysing): asnB (S101395_01305), S101395_03664, S101395_04172.
N-Acetylornithine <=> L-Ornithine. N-Acetylornithine + H2O <=> Acetate + L-Ornithine (R00669, EC 3.5.1.16). Catalysed by acetylornithine deacetylase: argE (S101395_02308).
(S)-Lactate <=> Pyruvate. (S)-Lactate + NAD+ <=> Pyruvate + NADH + H+ (R00703, EC 1.1.1.27). Catalysed by L-lactate dehydrogenase: S101395_04672.
Ethanol <=> Acetaldehyde. Ethanol + NAD+ <=> Acetaldehyde + NADH + H+ (R00754, EC 1.1.1.1). Catalysed by S-(hydroxymethyl)glutathione dehydrogenase / alcohol dehydrogenase: frmA (S101395_00568); acetaldehyde dehydrogenase / alcohol dehydrogenase: adhE (S101395_05007); alcohol dehydrogenase, propanol-preferring: adhP (S101395_02653).
5-Phosphoribosylamine <=> 5-Phospho-alpha-D-ribose 1-diphosphate. 5-Phosphoribosylamine + Diphosphate + L-Glutamate <=> L-Glutamine + 5-Phospho-alpha-D-ribose 1-diphosphate + H2O (R01072, EC 2.4.2.14). Catalysed by amidophosphoribosyltransferase: purF (S101395_00895).
L-Leucine <=> 4-Methyl-2-oxopentanoate. L-Leucine + H2O + NAD+ <=> 4-Methyl-2-oxopentanoate + Ammonia + NADH + H+ (R01088, EC 1.4.1.9). Catalysed by leucine dehydrogenase: S101395_02015.
L-Leucine <=> 4-Methyl-2-oxopentanoate. L-Leucine + 2-Oxoglutarate <=> 4-Methyl-2-oxopentanoate + L-Glutamate (R01090, EC 2.6.1.42). Catalysed by branched-chain amino acid aminotransferase: S101395_00305, S101395_01527.
Butanoyl-CoA <=> Crotonoyl-CoA. Butanoyl-CoA + FAD <=> FADH2 + Crotonoyl-CoA (R01175, EC 1.3.8.1). Catalysed by butyryl-CoA dehydrogenase: S101395_00424.
alpha-D-Glucose <=> beta-D-Glucose (R01602, EC 5.1.3.3). Catalysed by aldose 1-epimerase: galM (S101395_03792).
beta-D-Glucose <=> beta-D-Glucose 6-phosphate. ATP + beta-D-Glucose <=> ADP + beta-D-Glucose 6-phosphate (R01600, EC 2.7.1.2). Catalysed by glucokinase: S101395_01861.
alpha-D-Glucose <=> alpha-D-Glucose 6-phosphate. ATP + alpha-D-Glucose <=> ADP + alpha-D-Glucose 6-phosphate (R01786, EC 2.7.1.2). Catalysed by glucokinase: S101395_01861.
N-Acetylornithine <=> N-Acetyl-L-glutamate 5-semialdehyde. N-Acetylornithine + 2-Oxoglutarate <=> N-Acetyl-L-glutamate 5-semialdehyde + L-Glutamate (R02283, EC 2.6.1.11). Catalysed by acetylornithine/N-succinyldiaminopimelate aminotransferase: argD (S101395_03633).
Prunasin <=> Mandelonitrile. Prunasin + H2O <=> Mandelonitrile + D-Glucose (R02558, EC 3.2.1.21). Catalysed by beta-glucosidase: bglX.
N6-Acetyl-LL-2,6-diaminoheptanedioate <=> LL-2,6-Diaminoheptanedioate. N6-Acetyl-LL-2,6-diaminoheptanedioate + H2O <=> Acetate + LL-2,6-Diaminoheptanedioate (R02733, EC 3.5.1.47). Catalysed by N-acetyldiaminopimelate deacetylase: S101395_03319.
(R,R)-Butane-2,3-diol <=> (R)-Acetoin. (R,R)-Butane-2,3-diol + NAD+ <=> (R)-Acetoin + NADH + H+ (R02946, EC 1.1.1.4). Catalysed by (R,R)-butanediol dehydrogenase / meso-butanediol dehydrogenase / diacetyl reductase: butB (S101395_00927); meso-butanediol dehydrogenase / (S,S)-butanediol dehydrogenase / diacetyl reductase: S101395_02589, butA.
Prunasin <=> Amygdalin. Prunasin + D-Glucose <=> Amygdalin + H2O (R02985, EC 3.2.1.21). Catalysed by beta-glucosidase: bglX.
(S)-3-Hydroxybutanoyl-CoA <=> Crotonoyl-CoA. (S)-3-Hydroxybutanoyl-CoA <=> Crotonoyl-CoA + H2O (R03026, EC 4.2.1.150). Catalysed by short-chain-enoyl-CoA hydratase: S101395_02495.
(S)-2-Methylbutanoyl-CoA <=> 2-Methylbut-2-enoyl-CoA. (S)-2-Methylbutanoyl-CoA + Acceptor <=> 2-Methylbut-2-enoyl-CoA + Reduced acceptor (R03172, EC 1.3.8.1). Catalysed by butyryl-CoA dehydrogenase: S101395_00424.
Links (S)-2-Methylbutanoyl-CoA and CoA. (S)-2-Methylbutanoyl-CoA + Enzyme N6-(dihydrolipoyl)lysine <=> CoA + [Dihydrolipoyllysine-residue (2-methylpropanoyl)transferase] S-(2-methylbutanoyl)dihydrolipoyllysine (R03174, EC 2.3.1.168). Catalysed by 2-oxoisovalerate dehydrogenase E2 component (dihydrolipoyl transacylase): bkdB (S101395_02020).
(S,S)-Butane-2,3-diol <=> (S)-Acetoin. (S,S)-Butane-2,3-diol + NAD+ <=> (S)-Acetoin + NADH + H+ (R03707, EC 1.1.1.76). Catalysed by meso-butanediol dehydrogenase / (S,S)-butanediol dehydrogenase / diacetyl reductase: S101395_02589, butA.
5-Phosphoribosylamine <=> 5'-Phosphoribosylglycinamide. ATP + 5-Phosphoribosylamine + Glycine <=> ADP + Orthophosphate + 5'-Phosphoribosylglycinamide (R04144, EC 6.3.4.13). Catalysed by phosphoribosylamine---glycine ligase: purD (S101395_00899).
5'-Phosphoribosylglycinamide <=> 5'-Phosphoribosyl-N-formylglycinamide. 10-Formyltetrahydrofolate + 5'-Phosphoribosylglycinamide <=> Tetrahydrofolate + 5'-Phosphoribosyl-N-formylglycinamide (R04325, EC 2.1.2.2). Catalysed by phosphoribosylglycinamide formyltransferase 1: purN (S101395_00897).
5'-Phosphoribosyl-N-formylglycinamide <=> 2-(Formamido)-N1-(5'-phosphoribosyl)acetamidine. ATP + 5'-Phosphoribosyl-N-formylglycinamide + L-Glutamine + H2O <=> ADP + Orthophosphate + 2-(Formamido)-N1-(5'-phosphoribosyl)acetamidine + L-Glutamate (R04463, EC 6.3.5.3). Catalysed by phosphoribosylformylglycinamidine synthase subunit PurS: purL (S101395_00892); phosphoribosylformylglycinamidine synthase subunit PurQ / glutaminase: S101395_00893; phosphoribosylformylglycinamidine synthase subunit PurL: S101395_00894.
2-(Formamido)-N1-(5'-phosphoribosyl)acetamidine <=> Aminoimidazole ribotide. ATP + 2-(Formamido)-N1-(5'-phosphoribosyl)acetamidine <=> ADP + Orthophosphate + Aminoimidazole ribotide (R04208, EC 6.3.3.1). Catalysed by phosphoribosylformylglycinamidine cyclo-ligase: purM (S101395_00896).
Aminoimidazole ribotide <=> 5-Carboxyamino-1-(5-phospho-D-ribosyl)imidazole. ATP + Aminoimidazole ribotide + HCO3- <=> ADP + Orthophosphate + 5-Carboxyamino-1-(5-phospho-D-ribosyl)imidazole (R07404, EC 6.3.4.18). Catalysed by 5-(carboxyamino)imidazole ribonucleotide synthase: purK (S101395_00889).
5-Carboxyamino-1-(5-phospho-D-ribosyl)imidazole <=> 1-(5-Phospho-D-ribosyl)-5-amino-4-imidazolecarboxylate (R07405, EC 5.4.99.18). Catalysed by 5-(carboxyamino)imidazole ribonucleotide mutase: purE (S101395_00888).
1-(5-Phospho-D-ribosyl)-5-amino-4-imidazolecarboxylate <=> 1-(5'-Phosphoribosyl)-5-amino-4-(N-succinocarboxamide)-imidazole. ATP + 1-(5-Phospho-D-ribosyl)-5-amino-4-imidazolecarboxylate + L-Aspartate <=> ADP + Orthophosphate + 1-(5'-Phosphoribosyl)-5-amino-4-(N-succinocarboxamide)-imidazole (R04591, EC 6.3.2.6). Catalysed by phosphoribosylaminoimidazole-succinocarboxamide synthase: purC (S101395_00891).
1-(5'-Phosphoribosyl)-5-amino-4-(N-succinocarboxamide)-imidazole <=> 1-(5'-Phosphoribosyl)-5-amino-4-imidazolecarboxamide. 1-(5'-Phosphoribosyl)-5-amino-4-(N-succinocarboxamide)-imidazole <=> Fumarate + 1-(5'-Phosphoribosyl)-5-amino-4-imidazolecarboxamide (R04559, EC 4.3.2.2). Catalysed by adenylosuccinate lyase: purB (S101395_00890).
1-(5'-Phosphoribosyl)-5-amino-4-imidazolecarboxamide <=> 1-(5'-Phosphoribosyl)-5-formamido-4-imidazolecarboxamide. 10-Formyltetrahydrofolate + 1-(5'-Phosphoribosyl)-5-amino-4-imidazolecarboxamide <=> Tetrahydrofolate + 1-(5'-Phosphoribosyl)-5-formamido-4-imidazolecarboxamide (R04560, EC 2.1.2.3). Catalysed by phosphoribosylaminoimidazolecarboxamide formyltransferase / IMP cyclohydrolase: purH.
N6-Acetyl-LL-2,6-diaminoheptanedioate <=> N-Acetyl-L-2-amino-6-oxopimelate. N6-Acetyl-LL-2,6-diaminoheptanedioate + 2-Oxoglutarate <=> N-Acetyl-L-2-amino-6-oxopimelate + L-Glutamate (R04467, EC 2.6.1.-). Catalysed by aminotransferase: patA (S101395_03342).
2-Octaprenyl-6-methoxy-1,4-benzoquinone <=> 2-Octaprenyl-3-methyl-6-methoxy-1,4-benzoquinone. 2-Octaprenyl-6-methoxy-1,4-benzoquinone + S-Adenosyl-L-methionine <=> 2-Octaprenyl-3-methyl-6-methoxy-1,4-benzoquinone + S-Adenosyl-L-homocysteine (R04990). Catalysed by demethylmenaquinone methyltransferase / 2-methoxy-6-polyprenyl-1,4-benzoquinol methylase: S101395_02193.
meso-2,3-Butanediol <=> (S)-Acetoin. meso-2,3-Butanediol + NAD+ <=> (S)-Acetoin + NADH + H+ (R10504, EC 1.1.1.-). Catalysed by (R,R)-butanediol dehydrogenase / meso-butanediol dehydrogenase / diacetyl reductase: butB.
meso-2,3-Butanediol <=> (R)-Acetoin. meso-2,3-Butanediol + NAD+ <=> (R)-Acetoin + NADH + H+ (R10505, EC 1.1.1.-). Catalysed by meso-butanediol dehydrogenase / (S,S)-butanediol dehydrogenase / diacetyl reductase: S101395_02589, butA.
Links Sinigrin and Sinigrin-6-phosphate. Sinigrin + Protein N(pi)-phospho-L-histidine <=> Sinigrin-6-phosphate + Protein histidine (R13791, EC 2.7.1.-). Catalysed by beta-glucoside PTS system EIICBA component: S101395_00936, S101395_04854, S101395_04899, S101395_04925.
UDP-glucose <=> D-Glucose 1-phosphate. UTP + D-Glucose 1-phosphate <=> Diphosphate + UDP-glucose (R00289, EC 2.7.7.9). Catalysed by UTP--glucose-1-phosphate uridylyltransferase: ugp2 (S101395_00594), rfbA (S101395_03568).
D-Fructose <=> D-Fructose 6-phosphate. ATP + D-Fructose <=> ADP + D-Fructose 6-phosphate (R00760, EC 2.7.1.4). Catalysed by fructokinase: scrK (S101395_00214), S101395_04257.
Sucrose <=> D-Fructose. Sucrose + H2O <=> D-Fructose + D-Glucose (R00801, EC 3.2.1.26). Catalysed by beta-fructofuranosidase: sacA (S101395_00213), S101395_00370.
(S)-3-Methyl-2-oxopentanoic acid + Enzyme N6-(lipoyl)lysine <=> [Dihydrolipoyllysine-residue (2-methylpropanoyl)transferase] S-(2-methylbutanoyl)dihydrolipoyllysine + CO2 (R04225, EC 1.2.4.4). Catalysed by 2-oxoisovalerate dehydrogenase E1 component subunit alpha: S101395_02018; 2-oxoisovalerate dehydrogenase E1 component subunit beta: S101395_02019.
Enzyme N6-(dihydrolipoyl)lysine + NAD+ <=> Enzyme N6-(lipoyl)lysine + NADH + H+ (R07618, EC 1.8.1.4). Catalysed by dihydrolipoyl dehydrogenase: pdhD, S101395_02017, S101395_03273.
Sinigrin-6-phosphate + H2O <=> Allyl isothiocyanate + Sulfate + D-Glucose 6-phosphate (R13792, EC 3.2.1.86). Catalysed by 6-phospho-beta-glucosidase: bglB (S101395_00225), bglA (S101395_00937), S101395_02039, S101395_04644, S101395_04851, S101395_04898, S101395_04924.

Other genes on the map
S101395_00981: Nitric-oxide synthase (NAD(P)H) [K00491; EC 1.14.14.47]
plsX (S101395_03143): Glycerol-3-phosphate 1-O-acyltransferase [K03621; EC 2.3.1.274]
S101395_00578: Mannosyl-glycoprotein endo-beta-N-acetylglucosaminidase [K23989; EC 3.2.1.96]
S101395_00586: Mannosyl-glycoprotein endo-beta-N-acetylglucosaminidase [K23989; EC 3.2.1.96]

Modules complete in this genome
Valine/isoleucine biosynthesis, pyruvate => valine / 2-oxobutanoate => isoleucine (M00019)
Cysteine biosynthesis, serine => cysteine (M00021)
Shikimate pathway, phosphoenolpyruvate + erythrose-4P => chorismate (M00022)
Riboflavin biosynthesis, plants and bacteria, GTP => riboflavin/FMN/FAD (M00125)
C10-C20 isoprenoid biosynthesis, bacteria (M00364)
Histidine biosynthesis, PRPP => histidine (M00026)
Glyoxylate cycle (M00012)
Menaquinone biosynthesis, chorismate (+ polyprenyl-PP) => menaquinol (M00116)
Pantothenate biosynthesis, valine/L-aspartate => pantothenate (M00119)
Threonine biosynthesis, aspartate => homoserine => threonine (M00018)
C5 isoprenoid biosynthesis, non-mevalonate pathway (M00096)
Leucine biosynthesis, 2-oxoisovalerate => 2-oxoisocaproate (M00432)
Siroheme biosynthesis, glutamyl-tRNA => siroheme (M00846)
Kanosamine biosynthesis, glucose-6P => kanosamine (M00877)

Related pathways
Glycolysis / Gluconeogenesis; Citrate cycle (TCA cycle); Pentose phosphate pathway; Ascorbate and aldarate metabolism; Ubiquinone and other terpenoid-quinone biosynthesis; Arginine biosynthesis; Purine metabolism; Alanine, aspartate and glutamate metabolism; Glycine, serine and threonine metabolism; Monobactam biosynthesis; Cysteine and methionine metabolism; Valine, leucine and isoleucine degradation; Valine, leucine and isoleucine biosynthesis; Lysine biosynthesis; Penicillin and cephalosporin biosynthesis; Carbapenem biosynthesis; Histidine metabolism; Tryptophan metabolism; Phenylalanine, tyrosine and tryptophan biosynthesis; Novobiocin biosynthesis; Cyanoamino acid metabolism; Starch and sucrose metabolism; Streptomycin biosynthesis; Glycerophospholipid metabolism; alpha-Linolenic acid metabolism; Glyoxylate and dicarboxylate metabolism; Butanoate metabolism; Riboflavin metabolism; Pantothenate and CoA biosynthesis; Porphyrin metabolism; Terpenoid backbone biosynthesis; Biosynthesis of various antibiotics; Biosynthesis of various plant secondary metabolites; Biosynthesis of siderophore group nonribosomal peptides
